One subsystem of iPSC_DA (opencobra/cobratoolbox), a genome-scale metabolic model of Homo sapiens: 250 reactions and 39 genes (part 1 of 2).

1. 10-Formyltetrahydrofolate Mitochondrial Transport via Diffusion
   10-Formyltetrahydrofolate [cytosol] <=> 10-Formyltetrahydrofolate [mitochondrion]

2. Cysteinesulfinate-Aspartate Mitochondrial Shuttle
   3-Sulfino-L-Alanine [mitochondrion] + L-Aspartate [cytosol] <=> 3-Sulfino-L-Alanine [cytosol] + L-Aspartate [mitochondrion]
   Genes: (SLC25A13) or (SLC25A12)

3. 4-Aminobutanoate Mitochondrial Transport via Diffusion
   4-Aminobutanoate [cytosol] <=> 4-Aminobutanoate [mitochondrion]

4. 4-Methyl-2-Oxopentanoate Mitochondrial Transport via Proton Symport
   H+ [cytosol] + 4-Methyl-2-Oxopentanoate [cytosol] => H+ [mitochondrion] + 4-Methyl-2-Oxopentanoate [mitochondrion]

5. 4-Methylpentanal Transport, Mitochondrial
   4-Methylpentanal [cytosol] <=> 4-Methylpentanal [mitochondrion]

6. Acetoacetate Mitochondrial Transport via H+ Symport
   H+ [cytosol] + Acetoacetate [cytosol] <=> H+ [mitochondrion] + Acetoacetate [mitochondrion]
   Genes: SLC16A1

7. Acetone Mitochondrial Transport via Proton Symport
   H+ [cytosol] + Acetone [cytosol] <=> H+ [mitochondrion] + Acetone [mitochondrion]
   Genes: SLC16A1

8. Free Diffusion
   Acetone [mitochondrion] => Acetone [extracellular space]

9. Adenosine Faciliated Transport in Mitochondria
   Adenosine [cytosol] <=> Adenosine [mitochondrion]
   Genes: SLC29A1

10. S-Adenosyl-L-Methionine Reversible Transport, Mitochondrial
   S-Adenosyl-L-Methionine [cytosol] + S-Adenosyl-L-Homocysteine [mitochondrion] <=> S-Adenosyl-L-Homocysteine [cytosol] + S-Adenosyl-L-Methionine [mitochondrion]
   Genes: (SLC25A26) or (SLC25A26) or (SLC25A26)

11. Arginine Mitochondrial Transport via Ornithine Carrier
   H+ [mitochondrion] + L-Arginine [cytosol] <=> H+ [cytosol] + L-Arginine [mitochondrion]
   Genes: (SLC25A2) or (SLC25A15)

12. L-Asparagine Transport, Mitochondrial
   L-Asparagine [cytosol] => L-Asparagine [mitochondrion]

13. ADP/ATP Transporter, Mitochondrial, EC 2.7.4.6
   ADP [cytosol] + ATP [mitochondrion] => ATP [cytosol] + ADP [mitochondrion]
   Genes: (SLC25A4) or (SLC25A6) or (SLC25A5)

14. (R)-3-Hydroxybutanoate Mitochondrial Transport via H+ Symport
   H+ [cytosol] + (R)-3-Hydroxybutyrate [cytosol] <=> H+ [mitochondrion] + (R)-3-Hydroxybutyrate [mitochondrion]

15. Butyrate Mitochondrial Transport via Proton Symport, Reversible
   H+ [cytosol] + Butyrate [cytosol] <=> H+ [mitochondrion] + Butyrate [mitochondrion]
   Genes: SLC16A1

16. Intracellular Transport
   Cytidine-5'-Diphosphate-Diacylglycerol [cytosol] <=> Cytidine-5'-Diphosphate-Diacylglycerol [mitochondrion]

17. Cholesterol Intracellular Transport
   Cholesterol [lysosome] <=> Cholesterol [mitochondrion]
   Genes: STARD3

18. CO2 Transport (Diffusion), Mitochondrial
   CO2 [cytosol] <=> CO2 [mitochondrion]

19. Transport of Coenzyme A
   CoA [cytosol] <=> CoA [mitochondrion]
   Genes: SLC25A16

20. Cytidine Faciliated Transport in Mitochondria
   Cytidine [cytosol] <=> Cytidine [mitochondrion]
   Genes: SLC29A1

21. Lipid, Flip-Flop Intracellular Transport
   All Trans Decaprenyl Diphosphate [cytosol] <=> All Trans Decaprenyl Diphosphate [mitochondrion]

22. D-Lactate Transport, Mitochondrial
   H+ [cytosol] + (R)-Lactate [cytosol] <=> H+ [mitochondrion] + (R)-Lactate [mitochondrion]
   Genes: SLC16A1

23. Transport of dATP via ADP Antiport
   ADP [mitochondrion] + Deoxyadenosine Triphosphate [cytosol] => ADP [cytosol] + Deoxyadenosine Triphosphate [mitochondrion]
   Genes: SLC25A19

24. Transport of dATP via ATP Antiport
   ATP [mitochondrion] + Deoxyadenosine Triphosphate [cytosol] => ATP [cytosol] + Deoxyadenosine Triphosphate [mitochondrion]
   Genes: SLC25A19

25. Transport of dUTP via ADP Antiport
   ADP [mitochondrion] + Deoxyuridine-5?-Triphosphate [cytosol] => ADP [cytosol] + Deoxyuridine-5?-Triphosphate [mitochondrion]
   Genes: SLC25A19

26. Transport of dUTP via ATP Antiport
   ATP [mitochondrion] + Deoxyuridine-5?-Triphosphate [cytosol] => ATP [cytosol] + Deoxyuridine-5?-Triphosphate [mitochondrion]
   Genes: SLC25A19

27. Transport of dTTP via ATP Antiport
   ATP [mitochondrion] + Deoxythymidine-5?-Triphosphate [cytosol] => ATP [cytosol] + Deoxythymidine-5?-Triphosphate [mitochondrion]
   Genes: SLC25A19

28. Transport of dTTP via ADP Antiport
   ADP [mitochondrion] + Deoxythymidine-5?-Triphosphate [cytosol] => ADP [cytosol] + Deoxythymidine-5?-Triphosphate [mitochondrion]
   Genes: SLC25A19

29. Transport of dCTP via ADP Antiport
   ADP [mitochondrion] + Deoxycytidine-5?-Triphosphate [cytosol] => ADP [cytosol] + Deoxycytidine-5?-Triphosphate [mitochondrion]
   Genes: SLC25A19

30. Transport of dCTP via ATP Antiport
   ATP [mitochondrion] + Deoxycytidine-5?-Triphosphate [cytosol] => ATP [cytosol] + Deoxycytidine-5?-Triphosphate [mitochondrion]
   Genes: SLC25A19

31. Transport of dGTP via ATP Antiport
   ATP [mitochondrion] + Deoxyguanosine-5?-Triphosphate [cytosol] => ATP [cytosol] + Deoxyguanosine-5?-Triphosphate [mitochondrion]
   Genes: SLC25A19

32. Transport of dGTP via ADP Antiport
   ADP [mitochondrion] + Deoxyguanosine-5?-Triphosphate [cytosol] => ADP [cytosol] + Deoxyguanosine-5?-Triphosphate [mitochondrion]
   Genes: SLC25A19

33. Fumarate:Sulfite Antiport, Mitochondrial
   Sulfite [mitochondrion] + Fumarate [cytosol] <=> Sulfite [cytosol] + Fumarate [mitochondrion]
   Genes: SLC25A10

34. Fumarate Transport, Mitochondrial
   Orthophosphate [mitochondrion] + Fumarate [cytosol] <=> Orthophosphate [cytosol] + Fumarate [mitochondrion]
   Genes: SLC25A10

35. L-Glutamine Transport via Electroneutral Transporter
   L-Glutamine [cytosol] => L-Glutamine [mitochondrion]

36. L-Glutamate Reversible Transport via Proton Symport, Mitochondrial
   H+ [cytosol] + L-Glutamate [cytosol] <=> H+ [mitochondrion] + L-Glutamate [mitochondrion]
   Genes: (SLC25A18) or (SLC25A12) or (SLC25A22) or (SLC25A13)

37. Glyoxylate Transport, Mitochondrial
   Glyoxylate [cytosol] <=> Glyoxylate [mitochondrion]

38. Transport of Glycine, Passive, Mitochondrial
   Glycine [cytosol] <=> Glycine [mitochondrion]

39. Hydrogen Peroxide Mitochondrial Transport
   Hydrogen Peroxide [cytosol] => Hydrogen Peroxide [mitochondrion]

40. Hydroxymethylglutaryl Coenzyme A Reversible Mitochondrial Transport
   Hydroxymethylglutaryl Coenzyme A [cytosol] <=> Hydroxymethylglutaryl Coenzyme A [mitochondrion]

41. Uncoupling Protein
   H+ [cytosol] => H+ [mitochondrion]
   Genes: (SLC25A14) or (UCP3) or (UCP3) or (UCP2) or (SLC25A14) or (UCP1) or (SLC25A27)

42. Transport of Isoleucine, Mitochondrial
   L-Isoleucine [cytosol] <=> L-Isoleucine [mitochondrion]

43. Transport of L-Lactate via Diffusion, Mitochondrial
   (S)-Lactate [cytosol] => (S)-Lactate [mitochondrion]
   Genes: AQP9

44. Transport of L-Lactate, Mitochondrial
   H+ [cytosol] + (S)-Lactate [cytosol] => H+ [mitochondrion] + (S)-Lactate [mitochondrion]
   Genes: SLC16A1

45. Transport of Lysine  via Ornithine Carrier, Mitochondrial
   H+ [mitochondrion] + L-Lysine [cytosol] <=> H+ [cytosol] + L-Lysine [mitochondrion]
   Genes: (SLC25A2) or (SLC25A15)

46. N-Acetyl-L-Aspartate Transport (Mitochondria to Cytosol)
   N-Acetyl-L-Aspartate [mitochondrion] => N-Acetyl-L-Aspartate [cytosol]

47. Transport of peroxide Anion via Diffusion, Mitochondrial
   Superoxide [cytosol] <=> Superoxide [mitochondrion]

48. Transport of Oxygen, (Diffusion)
   Oxygen [cytosol] <=> Oxygen [mitochondrion]

49. Ornithine Mitochondrial Transport via Proton Antiport
   H+ [cytosol] + Ornithine [mitochondrion] <=> H+ [mitochondrion] + Ornithine [cytosol]
   Genes: (SLC25A2) or (SLC25A15)

50. Ornithine Mitochondrial Transport Exchange with Citruline
   H+ [cytosol] + Ornithine [mitochondrion] + L-Citrulline [cytosol] <=> H+ [mitochondrion] + Ornithine [cytosol] + L-Citrulline [mitochondrion]
   Genes: (SLC25A15) or (SLC25A2)

51. Phosphatidylethanolamine Scramblase
   Phosphatidylethanolamine [cytosol] <=> Phosphatidylethanolamine [mitochondrion]

52. Phosphatidylethanolamine Flippase
   H2O [cytosol] + ATP [cytosol] + Phosphatidylethanolamine [cytosol] => H+ [cytosol] + ADP [cytosol] + Orthophosphate [cytosol] + Phosphatidylethanolamine [mitochondrion]
   Genes: (ATP8A1) or (ATP10A)

53. Transport of Heme
   Protoheme [mitochondrion] <=> Protoheme [cytosol]

54. Transport of Pregnenolone, Mitochondrial
   Pregnenolone [cytosol] <=> Pregnenolone [mitochondrion]

55. Phosphatidylserine Flippase
   H2O [cytosol] + ATP [cytosol] + Phosphatidylserine [cytosol] => H+ [cytosol] + ADP [cytosol] + Orthophosphate [cytosol] + Phosphatidylserine [mitochondrion]
   Genes: (ATP8A1) or (ATP10A)

56. Pyruvate Mitochondrial Transport via Proton Symport
   H+ [cytosol] + Pyruvate [cytosol] => H+ [mitochondrion] + Pyruvate [mitochondrion]
   Genes: SLC16A1

57. 5, 6, 7, 8-Tetrahydrofolate Transport, Diffusion, Mitochondrial
   5,6,7,8-Tetrahydrofolate [cytosol] <=> 5,6,7,8-Tetrahydrofolate [mitochondrion]

58. Thymd Transport
   Thymidine [cytosol] <=> Thymidine [mitochondrion]
   Genes: SLC29A1

59. Uridine Faciliated Transport in Mitochondria
   Uridine [cytosol] <=> Uridine [mitochondrion]
   Genes: SLC29A1

60. Valine Reversible Mitochondrial Transport
   L-Valine [cytosol] <=> L-Valine [mitochondrion]

61. Mitochondrial Carrier (Mc) Tcdb:2.A.29.21.1
   GTP [cytosol] + GDP [mitochondrion] <=> GDP [cytosol] + GTP [mitochondrion]
   Genes: SLC25A6

62. Free Diffusion
   Ammonium [cytosol] <=> Ammonium [mitochondrion]

63. Mitochondrial Carrier (Mc) Tcdb:2.A.29.2.7
   Orthophosphate [mitochondrion] + Reduced Glutathione [cytosol] <=> Orthophosphate [cytosol] + Reduced Glutathione [mitochondrion]
   Genes: SLC25A10

64. Free Diffusion
   Bicarbonate [cytosol] <=> Bicarbonate [mitochondrion]

65. Vesicular Transport
   L-Tyrosine [cytosol] => L-Tyrosine [mitochondrion]

66. Transport Reaction
   L-Serine [cytosol] => L-Serine [mitochondrion]

67. Transport Reaction
   H+ [cytosol] + L-Phenylalanine [cytosol] => H+ [mitochondrion] + L-Phenylalanine [mitochondrion]

68. Glutamate Semi-Aldehyde Transport, Mitochondrial
   L-Glutamate 5-Semialdehyde [mitochondrion] <=> L-Glutamate 5-Semialdehyde [cytosol]

69. Diphopshate Transporter, Mitochondrial
   Diphosphate [cytosol] <=> Diphosphate [mitochondrion]

70. Transport of Ubiquinone into Mitochondria
   Ubiquinone-10 [cytosol] <=> Ubiquinone-10 [mitochondrion]

71. Transport of Glycolate, Mitochondrial
   Glycolate [mitochondrion] <=> Glycolate [cytosol]

72. Transport of Phosphatidate, Mitochondrial
   Phosphatidate [cytosol] <=> Phosphatidate [mitochondrion]

73. Transport of Lipoamide, Mitochondrial
   H+ [mitochondrion] + Lipoamide [mitochondrion] <=> H+ [cytosol] + Lipoamide [cytosol]

74. Transport of Phenylpyruvate via Proton Symport, Mitochondrial
   H+ [mitochondrion] + Keto-Phenylpyruvate [mitochondrion] <=> H+ [cytosol] + Keto-Phenylpyruvate [cytosol]
   Genes: (MPC1) and (MPC2)

75. 2-Methylbutyrylglycine Transport, Mitochondrial
   2-Methylbutyrylglycine [mitochondrion] => 2-Methylbutyrylglycine [cytosol]

76. 3-Methyl-Crotonyl-Glycine Transport, Mitochondrial
   3-Methylcrotonoylglycine [mitochondrion] => 3-Methylcrotonoylglycine [cytosol]

77. Isovalerylglycine Transport, Mitochondrial
   Isovalerylglycine [mitochondrion] => Isovalerylglycine [cytosol]

78. Transport of 3-Methyl-Glutaconate, Mitochondrial
   3-Methyl-Glutaconate [mitochondrion] => 3-Methyl-Glutaconate [cytosol]

79. Transport of Tiglylglycine, Mitochondrial
   Tiglyl Glycine [mitochondrion] => Tiglyl Glycine [cytosol]

80. Transport of Trans-Delta-2-Heptadecanoic Acid, Mitochondrial
   H+ [cytosol] + Trans-Delta-2-Heptadecanoic Acid [mitochondrion] => H+ [mitochondrion] + Trans-Delta-2-Heptadecanoic Acid [cytosol]
   Genes: UCP1

81. Transport of Agmatinium into Cytosol
   Agmatine [mitochondrion] <=> Agmatine [cytosol]

82. Transport of Gd3, Mitochondrial
   Gd3 [cytosol] => Gd3 [mitochondrion]

83. HMR 0166
   Pentanoyl Coenzyme A [cytosol] <=> Pentanoyl Coenzyme A [mitochondrion]

84. HMR 0172
   Heptanoyl Coenzyme A [cytosol] <=> Heptanoyl Coenzyme A [mitochondrion]

85. HMR 0182
   Decanoyl Coenzyme A (N-C10:0 Coenzyme A) [cytosol] <=> Decanoyl Coenzyme A (N-C10:0 Coenzyme A) [mitochondrion]

86. HMR 0185
   Undecanoyl Coenzyme A [cytosol] <=> Undecanoyl Coenzyme A [mitochondrion]

87. HMR_1925
   Cholesterol-Star [cytosol] <=> Cholesterol-Star [mitochondrion]

88. Carnitine O-Acetyltransferase
   CoA + Dodecanoylcarnitine <=> L-Carnitine + Lauroyl Coenzyme A  (mitochondrion)
   Genes: CRAT or CPT2

89. HMR 2603
   L-Carnitine [cytosol] + Dodecanoylcarnitine [mitochondrion] <=> L-Carnitine [mitochondrion] + Dodecanoylcarnitine [cytosol]
   Genes: SLC22A9 or SLC22A1 or SLC25A20 or SLC25A29 or SLC22A4

90. HMR_2606
   L-Carnitine [cytosol] + Tridecanoylcarnitine [mitochondrion] <=> L-Carnitine [mitochondrion] + Tridecanoylcarnitine [cytosol]
   Genes: SLC22A9 or SLC22A1 or SLC25A20 or SLC25A29 or SLC22A4

91. Carnitine O-Acetyltransferase
   CoA + Tridecanoylcarnitine <=> L-Carnitine + Tridecanoyl Coenzyme A  (mitochondrion)
   Genes: CRAT or CPT2

92. HMR 2609
   L-Carnitine [cytosol] + Tetradecanoylcarnitine [mitochondrion] <=> L-Carnitine [mitochondrion] + Tetradecanoylcarnitine [cytosol]
   Genes: SLC22A9 or SLC22A1 or SLC25A20 or SLC25A29 or SLC22A4

93. Carnitine O-Acetyltransferase
   CoA + Tetradecanoylcarnitine <=> L-Carnitine + Myristoyl Coenzyme A  (mitochondrion)
   Genes: CRAT or CPT2

94. HMR_2612
   L-Carnitine [cytosol] + Tetradecenoylcarnitine(5) [mitochondrion] <=> L-Carnitine [mitochondrion] + Tetradecenoylcarnitine(5) [cytosol]
   Genes: SLC22A9 or SLC22A1 or SLC25A20 or SLC25A29 or SLC22A4

95. HMR 2621
   L-Carnitine [cytosol] + Tetradecenoylcarnitine(9) [mitochondrion] <=> L-Carnitine [mitochondrion] + Tetradecenoylcarnitine(9) [cytosol]
   Genes: SLC22A9 or SLC22A1 or SLC25A20 or SLC25A29 or SLC22A4

96. Carnitine O-Acetyltransferase
   L-Carnitine + 5Z-Tetradecenoyl Coenzyme A <=> CoA + Tetradecenoylcarnitine(9)  (mitochondrion)
   Genes: CRAT or CPT2

97. HMR 2624
   L-Carnitine [cytosol] + Pentadecanoylcarnitine [mitochondrion] <=> L-Carnitine [mitochondrion] + Pentadecanoylcarnitine [cytosol]
   Genes: SLC22A9 or SLC22A1 or SLC25A20 or SLC25A29 or SLC22A4

98. HMR 2634
   L-Carnitine [cytosol] + Trans-Hexadec-2-Enoyl Carnitine [mitochondrion] <=> L-Carnitine [mitochondrion] + Trans-Hexadec-2-Enoyl Carnitine [cytosol]
   Genes: SLC22A9 or SLC22A1 or SLC25A20 or SLC25A29 or SLC22A4

99. HMR 2644
   L-Carnitine [cytosol] + Heptadecanoylcarnitine [mitochondrion] <=> L-Carnitine [mitochondrion] + Heptadecanoylcarnitine [cytosol]
   Genes: SLC22A9 or SLC22A1 or SLC25A20 or SLC25A29 or SLC22A4

100. HMR 2649
   L-Carnitine [cytosol] + Heptadecenoylcarnitine(7) [mitochondrion] <=> L-Carnitine [mitochondrion] + Heptadecenoylcarnitine(7) [cytosol]
   Genes: SLC22A9 or SLC22A1 or SLC25A20 or SLC25A29 or SLC22A4

101. Carnitine O-Acetyltransferase
   L-Carnitine + 10Z-Heptadecenoyl Coenzyme A <=> CoA + Heptadecenoylcarnitine(7)  (mitochondrion)
   Genes: CRAT or CPT2

102. HMR 2652
   L-Carnitine [cytosol] + Heptadecenoylcarnitine(8) [mitochondrion] <=> L-Carnitine [mitochondrion] + Heptadecenoylcarnitine(8) [cytosol]
   Genes: SLC22A9 or SLC22A1 or SLC25A20 or SLC25A29 or SLC22A4

103. Carnitine O-Acetyltransferase
   L-Carnitine + 9Z-Heptadecenoyl Coenzyme A <=> CoA + Heptadecenoylcarnitine(8)  (mitochondrion)
   Genes: CRAT or CPT2

104. HMR_2655
   L-Carnitine [cytosol] + O-Octadecanoyl-R-Carnitine [mitochondrion] <=> L-Carnitine [mitochondrion] + O-Octadecanoyl-R-Carnitine [cytosol]
   Genes: SLC22A9 or SLC22A1 or SLC25A20 or SLC25A29 or SLC22A4

105. HMR 2661
   L-Carnitine [cytosol] + Octadecenoylcarnitine(7) [mitochondrion] <=> L-Carnitine [mitochondrion] + Octadecenoylcarnitine(7) [cytosol]
   Genes: SLC22A9 or SLC22A1 or SLC25A20 or SLC25A29 or SLC22A4

106. Carnitine O-Acetyltransferase
   CoA + Octadecenoylcarnitine(7) <=> L-Carnitine + 11Z-Octadecenoyl Coenzyme A  (mitochondrion)
   Genes: CRAT or CPT2

107. HMR 2667
   L-Carnitine [mitochondrion] + (9E)-Octadecenoylcarnitine [cytosol] <=> L-Carnitine [cytosol] + (9E)-Octadecenoylcarnitine [mitochondrion]
   Genes: SLC22A9 or SLC22A1 or SLC25A20 or SLC25A29 or SLC22A4

108. HMR 2670
   L-Carnitine [cytosol] + Octadecenoylcarnitine(11) [mitochondrion] <=> L-Carnitine [mitochondrion] + Octadecenoylcarnitine(11) [cytosol]
   Genes: SLC22A9 or SLC22A1 or SLC25A20 or SLC25A29 or SLC22A4

109. Carnitine O-Acetyltransferase
   L-Carnitine + 7Z-Octadecenoyl Coenzyme A <=> CoA + Octadecenoylcarnitine(11)  (mitochondrion)
   Genes: CRAT or CPT2

110. HMR 2673
   L-Carnitine [mitochondrion] + 6Z,9Z-Octadecadienoylcarnitine [cytosol] <=> L-Carnitine [cytosol] + 6Z,9Z-Octadecadienoylcarnitine [mitochondrion]
   Genes: SLC22A9 or SLC22A1 or SLC25A20 or SLC25A29 or SLC22A4

111. HMR 2676
   L-Carnitine [cytosol] + Nonadecanoylcarnitine [mitochondrion] <=> L-Carnitine [mitochondrion] + Nonadecanoylcarnitine [cytosol]
   Genes: SLC22A9 or SLC22A1 or SLC25A20 or SLC25A29 or SLC22A4

112. Carnitine O-Acetyltransferase
   CoA + Nonadecanoylcarnitine <=> L-Carnitine + Nonadecanoyl Coenzyme A  (mitochondrion)
   Genes: CRAT or CPT2

113. HMR 2679
   L-Carnitine [cytosol] + Eicosanoylcarnitine [mitochondrion] <=> L-Carnitine [mitochondrion] + Eicosanoylcarnitine [cytosol]
   Genes: SLC22A9 or SLC22A1 or SLC25A20 or SLC25A29 or SLC22A4

114. HMR 2682
   L-Carnitine [cytosol] + Eicosenoylcarnitine(7) [mitochondrion] <=> L-Carnitine [mitochondrion] + Eicosenoylcarnitine(7) [cytosol]
   Genes: SLC22A9 or SLC22A1 or SLC25A20 or SLC25A29 or SLC22A4

115. Carnitine O-Acetyltransferase
   L-Carnitine + 13Z-Eicosenoyl Coenzyme A <=> CoA + Eicosenoylcarnitine(7)  (mitochondrion)
   Genes: CRAT or CPT2

116. HMR 2685
   L-Carnitine [cytosol] + Eicosenoylcarnitine(9) [mitochondrion] <=> L-Carnitine [mitochondrion] + Eicosenoylcarnitine(9) [cytosol]
   Genes: SLC22A9 or SLC22A1 or SLC25A20 or SLC25A29 or SLC22A4

117. Carnitine O-Acetyltransferase
   L-Carnitine + 11Z-Eicosenoyl Coenzyme A <=> CoA + Eicosenoylcarnitine(9)  (mitochondrion)
   Genes: CRAT or CPT2

118. HMR 2688
   L-Carnitine [cytosol] + Eicosenoylcarnitine(11) [mitochondrion] <=> L-Carnitine [mitochondrion] + Eicosenoylcarnitine(11) [cytosol]
   Genes: SLC22A9 or SLC22A1 or SLC25A20 or SLC25A29 or SLC22A4

119. Carnitine O-Acetyltransferase
   L-Carnitine + 9Z-Eicosenoyl Coenzyme A <=> CoA + Eicosenoylcarnitine(11)  (mitochondrion)
   Genes: CRAT or CPT2

120. HMR 2691
   L-Carnitine [mitochondrion] + 8Z,11Z-Eicosadienoylcarnitine [cytosol] <=> L-Carnitine [cytosol] + 8Z,11Z-Eicosadienoylcarnitine [mitochondrion]
   Genes: SLC22A9 or SLC22A1 or SLC25A20 or SLC25A29 or SLC22A4

121. Carnitine O-Acetyltransferase
   L-Carnitine + 8Z,11Z-Eicosadienoyl Coenzyme A <=> CoA + 8Z,11Z-Eicosadienoylcarnitine  (mitochondrion)
   Genes: CRAT or CPT2

122. HMR 2695
   L-Carnitine [mitochondrion] + 5Z,8Z,11Z-Eicosatrienoylcarnitine [cytosol] <=> L-Carnitine [cytosol] + 5Z,8Z,11Z-Eicosatrienoylcarnitine [mitochondrion]
   Genes: SLC22A9 or SLC22A1 or SLC25A20 or SLC25A29 or SLC22A4

123. Carnitine O-Acetyltransferase
   L-Carnitine + 5Z,8Z,11Z-Eicosatrienoyl Coenzyme A <=> CoA + 5Z,8Z,11Z-Eicosatrienoylcarnitine  (mitochondrion)
   Genes: CRAT or CPT2

124. HMR 2700
   L-Carnitine [cytosol] + Heneicosanoylcarnitine [mitochondrion] <=> L-Carnitine [mitochondrion] + Heneicosanoylcarnitine [cytosol]
   Genes: SLC22A9 or SLC22A1 or SLC25A20 or SLC25A29 or SLC22A4

125. Carnitine O-Acetyltransferase
   CoA + Heneicosanoylcarnitine <=> L-Carnitine + Heneicosanoyl Coenzyme A  (mitochondrion)
   Genes: CRAT or CPT2

126. HMR 2703
   L-Carnitine [cytosol] + Docosanoylcarnitine [mitochondrion] <=> L-Carnitine [mitochondrion] + Docosanoylcarnitine [cytosol]
   Genes: SLC22A9 or SLC22A1 or SLC25A20 or SLC25A29 or SLC22A4

127. Carnitine O-Acetyltransferase
   CoA + Docosanoylcarnitine <=> L-Carnitine + Docosanoyl Coenzyme A  (mitochondrion)
   Genes: CRAT or CPT2

128. HMR 2706
   L-Carnitine [cytosol] + Docosenoylcarnitine [mitochondrion] <=> L-Carnitine [mitochondrion] + Docosenoylcarnitine [cytosol]
   Genes: SLC22A9 or SLC22A1 or SLC25A20 or SLC25A29 or SLC22A4

129. Carnitine O-Acetyltransferase
   L-Carnitine + Docosenoyl Coenzyme A <=> CoA + Docosenoylcarnitine  (mitochondrion)
   Genes: CRAT or CPT2

130. HMR 2709
   L-Carnitine [cytosol] + Docosenoylcarnitine(11) [mitochondrion] <=> L-Carnitine [mitochondrion] + Docosenoylcarnitine(11) [cytosol]
   Genes: SLC22A9 or SLC22A1 or SLC25A20 or SLC25A29 or SLC22A4

131. Carnitine O-Acetyltransferase
   L-Carnitine + 11Z-Docosenoyl Coenzyme A <=> CoA + Docosenoylcarnitine(11)  (mitochondrion)
   Genes: CRAT or CPT2

132. HMR 2712
   L-Carnitine [cytosol] + Octadecatrienoylcarnitine [mitochondrion] <=> L-Carnitine [mitochondrion] + Octadecatrienoylcarnitine [cytosol]
   Genes: SLC22A9 or SLC22A1 or SLC25A20 or SLC25A29 or SLC22A4

133. Carnitine O-Acetyltransferase
   CoA + Octadecatrienoylcarnitine <=> L-Carnitine + Alpha-Linolenoyl Coenzyme A  (mitochondrion)
   Genes: CRAT or CPT2

134. HMR 2715
   L-Carnitine [mitochondrion] + 6Z,9Z,12Z,15Z-Octadecatetraenoylcarnitine [cytosol] <=> L-Carnitine [cytosol] + 6Z,9Z,12Z,15Z-Octadecatetraenoylcarnitine [mitochondrion]
   Genes: SLC22A9 or SLC22A1 or SLC25A20 or SLC25A29 or SLC22A4

135. HMR 2718
   L-Carnitine [mitochondrion] + 8Z,11Z,14Z,17Z-Eicosatetraenoylcarnitine [cytosol] <=> L-Carnitine [cytosol] + 8Z,11Z,14Z,17Z-Eicosatetraenoylcarnitine [mitochondrion]
   Genes: SLC22A9 or SLC22A1 or SLC25A20 or SLC25A29 or SLC22A4

136. HMR 2722
   L-Carnitine [mitochondrion] + 5Z,8Z,11Z,14Z,17Z-Eicosapentaenoylcarnitine [cytosol] <=> L-Carnitine [cytosol] + 5Z,8Z,11Z,14Z,17Z-Eicosapentaenoylcarnitine [mitochondrion]
   Genes: SLC22A9 or SLC22A1 or SLC25A20 or SLC25A29 or SLC22A4

137. HMR 2727
   L-Carnitine [mitochondrion] + 7Z,10Z,13Z,16Z,19Z-Docosapentaenoylcarnitine [cytosol] <=> L-Carnitine [cytosol] + 7Z,10Z,13Z,16Z,19Z-Docosapentaenoylcarnitine [mitochondrion]
   Genes: SLC22A9 or SLC22A1 or SLC25A20 or SLC25A29 or SLC22A4

138. HMR 2731
   L-Carnitine [cytosol] + Docosahexaenoylcarnitine [mitochondrion] <=> L-Carnitine [mitochondrion] + Docosahexaenoylcarnitine [cytosol]
   Genes: SLC22A9 or SLC22A1 or SLC25A20 or SLC25A29 or SLC22A4

139. HMR 2734
   L-Carnitine [mitochondrion] + 11Z,14Z,17Z-Eicosatrienoylcarnitine [cytosol] <=> L-Carnitine [cytosol] + 11Z,14Z,17Z-Eicosatrienoylcarnitine [mitochondrion]
   Genes: SLC22A9 or SLC22A1 or SLC25A20 or SLC25A29 or SLC22A4

140. Carnitine O-Acetyltransferase
   L-Carnitine + 11Z,14Z,17Z-Eicosatrienoyl Coenzyme A <=> CoA + 11Z,14Z,17Z-Eicosatrienoylcarnitine  (mitochondrion)
   Genes: CRAT or CPT2

141. HMR 2737
   L-Carnitine [mitochondrion] + 13Z,16Z,19Z-Docosatrienoylcarnitine [cytosol] <=> L-Carnitine [cytosol] + 13Z,16Z,19Z-Docosatrienoylcarnitine [mitochondrion]
   Genes: SLC22A9 or SLC22A1 or SLC25A20 or SLC25A29 or SLC22A4

Subsystem: Transport, mitochondrial